A KEGG organism pathway
Organism: Dolichospermum flos-aquae (Prokaryotes > Bacteria > Cyanobacteriota > Dolichospermum)
Projected from a reference pathway through KEGG orthologs, so not all of it need apply to this organism.

Reaction sequence 1:
(1) CO2 + D-Ribulose 1,5-bisphosphate => 3-Phospho-D-glycerate. D-Ribulose 1,5-bisphosphate + CO2 + H2O <=> 2 3-Phospho-D-glycerate (R00024, EC 4.1.1.39). Catalysed by ribulose-bisphosphate carboxylase large chain: HGD76_00310; ribulose-bisphosphate carboxylase small chain: HGD76_00300.
(2) 3-Phospho-D-glycerate <=> 3-Phospho-D-glyceroyl phosphate. ATP + 3-Phospho-D-glycerate <=> ADP + 3-Phospho-D-glyceroyl phosphate (R01512, EC 2.7.2.3). Catalysed by phosphoglycerate kinase: HGD76_18460.
(3) 3-Phospho-D-glyceroyl phosphate <=> D-Glyceraldehyde 3-phosphate. D-Glyceraldehyde 3-phosphate + Orthophosphate + NAD+ <=> 3-Phospho-D-glyceroyl phosphate + NADH + H+ (R01061, EC 1.2.1.12, 1.2.1.59). Catalysed by glyceraldehyde 3-phosphate dehydrogenase (phosphorylating): gap (HGD76_22720); glyceraldehyde-3-phosphate dehydrogenase (NAD(P)+) (phosphorylating): HGD76_19170. Alternatively: D-Glyceraldehyde 3-phosphate + Orthophosphate + NADP+ <=> 3-Phospho-D-glyceroyl phosphate + NADPH + H+ (R01063, EC 1.2.1.59). Catalysed by glyceraldehyde-3-phosphate dehydrogenase (NAD(P)+) (phosphorylating): HGD76_19170.
(4) D-Glyceraldehyde 3-phosphate <=> Glycerone phosphate (R01015, EC 5.3.1.1). Catalysed by triosephosphate isomerase (TIM): HGD76_20805.
(5) D-Glyceraldehyde 3-phosphate + Glycerone phosphate <=> D-Fructose 1,6-bisphosphate. D-Fructose 1,6-bisphosphate <=> Glycerone phosphate + D-Glyceraldehyde 3-phosphate (R01068, EC 4.1.2.13). Catalysed by fructose-bisphosphate aldolase, class II: fba (HGD76_08800).
(6) D-Fructose 1,6-bisphosphate => D-Fructose 6-phosphate. D-Fructose 1,6-bisphosphate + H2O <=> D-Fructose 6-phosphate + Orthophosphate (R00762, EC 3.1.3.11). Catalysed by fructose-1,6-bisphosphatase I: fbp (HGD76_09805); fructose-1,6-bisphosphatase II / sedoheptulose-1,7-bisphosphatase: glpX (HGD76_22780).
(7) D-Fructose 6-phosphate + D-Glyceraldehyde 3-phosphate <=> D-Erythrose 4-phosphate + D-Xylulose 5-phosphate (R01067, EC 2.2.1.1). Catalysed by transketolase: tkt (HGD76_05970).
(8) D-Erythrose 4-phosphate + Glycerone phosphate => Sedoheptulose 1,7-bisphosphate. Sedoheptulose 1,7-bisphosphate <=> Glycerone phosphate + D-Erythrose 4-phosphate (R01829, EC 4.1.2.13). Catalysed by fructose-bisphosphate aldolase, class II: fba.
(9) From the product of step 7: D-Erythrose 4-phosphate + D-Fructose 6-phosphate <=> Sedoheptulose 7-phosphate + D-Glyceraldehyde 3-phosphate. Sedoheptulose 7-phosphate + D-Glyceraldehyde 3-phosphate <=> D-Erythrose 4-phosphate + D-Fructose 6-phosphate (R08575, EC 2.2.1.2). Catalysed by transaldolase: HGD76_16505, HGD76_22735.
(10) From the product of step 8: Sedoheptulose 1,7-bisphosphate => Sedoheptulose 7-phosphate. Sedoheptulose 1,7-bisphosphate + H2O <=> Sedoheptulose 7-phosphate + Orthophosphate (R01845, EC 3.1.3.11, 3.1.3.37). Catalysed by fructose-1,6-bisphosphatase II / sedoheptulose-1,7-bisphosphatase: glpX.
(11) Sedoheptulose 7-phosphate + D-Glyceraldehyde 3-phosphate <=> D-Ribose 5-phosphate + D-Xylulose 5-phosphate (R01641, EC 2.2.1.1). Catalysed by transketolase: tkt.
(12) D-Ribose 5-phosphate <=> D-Ribulose 5-phosphate (R01056, EC 5.3.1.6). Catalysed by ribose 5-phosphate isomerase A: rpiA (HGD76_08305).
(13) From the product of step 11: D-Xylulose 5-phosphate <=> D-Ribulose 5-phosphate. D-Ribulose 5-phosphate <=> D-Xylulose 5-phosphate (R01529, EC 5.1.3.1). Catalysed by ribulose-phosphate 3-epimerase: HGD76_04075.
(14) D-Ribulose 5-phosphate => D-Ribulose 1,5-bisphosphate. ATP + D-Ribulose 5-phosphate <=> ADP + D-Ribulose 1,5-bisphosphate (R01523, EC 2.7.1.19). Catalysed by phosphoribulokinase: HGD76_07745, HGD76_16375.

Reaction sequence 2:
(1) beta-D-Glucose 6-phosphate => D-Glucono-1,5-lactone 6-phosphate. beta-D-Glucose 6-phosphate + NADP+ <=> D-Glucono-1,5-lactone 6-phosphate + NADPH + H+ (R02736, EC 1.1.1.363, 1.1.1.49). Catalysed by glucose-6-phosphate 1-dehydrogenase: HGD76_09800. Alternatively: beta-D-Glucose 6-phosphate + NAD+ <=> D-Glucono-1,5-lactone 6-phosphate + NADH + H+ (R10907, EC 1.1.1.363). Catalysed by glucose-6-phosphate 1-dehydrogenase: HGD76_09800.
(2) D-Glucono-1,5-lactone 6-phosphate => 6-Phospho-D-gluconate. D-Glucono-1,5-lactone 6-phosphate + H2O <=> 6-Phospho-D-gluconate (R02035, EC 3.1.1.31). Catalysed by 6-phosphogluconolactonase: pgl (HGD76_02805).
(3) 6-Phospho-D-gluconate => D-Ribulose 5-phosphate. 6-Phospho-D-gluconate + NADP+ <=> D-Ribulose 5-phosphate + CO2 + NADPH + H+ (R01528, EC 1.1.1.44). Catalysed by 6-phosphogluconate dehydrogenase: gndA (HGD76_18075). Alternatively: 6-Phospho-D-gluconate + NAD+ <=> D-Ribulose 5-phosphate + CO2 + NADH + H+ (R10221, EC 1.1.1.343). Catalysed by 6-phosphogluconate dehydrogenase: gndA.
(4) D-Ribulose 5-phosphate <=> D-Xylulose 5-phosphate. Reaction R01529 (HGD76_04075), as in step 13 of reaction sequence 1.
(5) From the product of step 3: D-Ribulose 5-phosphate <=> D-Ribose 5-phosphate. Reaction R01056 (rpiA), as in step 12 of reaction sequence 1.
(6) D-Ribose 5-phosphate + D-Xylulose 5-phosphate <=> Sedoheptulose 7-phosphate + D-Glyceraldehyde 3-phosphate. Reaction R01641 (tkt), as in step 11 of reaction sequence 1.
(7) Sedoheptulose 7-phosphate + D-Glyceraldehyde 3-phosphate <=> D-Erythrose 4-phosphate + D-Fructose 6-phosphate. Reaction R08575 (HGD76_16505, HGD76_22735), as in step 9 of reaction sequence 1.
(8) D-Erythrose 4-phosphate + D-Xylulose 5-phosphate <=> D-Fructose 6-phosphate + D-Glyceraldehyde 3-phosphate. Reaction R01067 (tkt), as in step 7 of reaction sequence 1.
(9) D-Fructose 6-phosphate <=> alpha-D-Glucose 6-phosphate. alpha-D-Glucose 6-phosphate <=> D-Fructose 6-phosphate (R13199, EC 5.3.1.9). Catalysed by glucose-6-phosphate isomerase: HGD76_04445.
(10) alpha-D-Glucose 6-phosphate <=> beta-D-Glucose 6-phosphate (R02739, EC 5.3.1.9). Catalysed by glucose-6-phosphate isomerase: HGD76_04445.

Reaction sequence 3:
(1) alpha-D-Glucose => alpha-D-Glucose 6-phosphate. ATP + alpha-D-Glucose <=> ADP + alpha-D-Glucose 6-phosphate (R01786, EC 2.7.1.2). Catalysed by glucokinase: HGD76_14655; glucokinase: HGD76_09100, HGD76_14985.
(2) alpha-D-Glucose 6-phosphate <=> D-Fructose 6-phosphate. Reaction R13199 (HGD76_04445), as in step 9 of reaction sequence 2.
(3) D-Fructose 6-phosphate => D-Fructose 1,6-bisphosphate. ATP + D-Fructose 6-phosphate <=> ADP + D-Fructose 1,6-bisphosphate (R00756, EC 2.7.1.11). Catalysed by ATP-dependent phosphofructokinase / diphosphate-dependent phosphofructokinase: HGD76_13380.
(4) D-Fructose 1,6-bisphosphate <=> Glycerone phosphate + D-Glyceraldehyde 3-phosphate. Reaction R01068 (fba), as in step 5 of reaction sequence 1.
(5) Glycerone phosphate <=> D-Glyceraldehyde 3-phosphate. Reaction R01015 (HGD76_20805), as in step 4 of reaction sequence 1.
(6) D-Glyceraldehyde 3-phosphate <=> 3-Phospho-D-glyceroyl phosphate. Reaction R01061 (gap, HGD76_19170), as in step 3 of reaction sequence 1. Alternatively: Reaction R01063 (HGD76_19170), as in step 3 of reaction sequence 1.
(7) 3-Phospho-D-glyceroyl phosphate <=> 3-Phospho-D-glycerate. Reaction R01512 (HGD76_18460), as in step 2 of reaction sequence 1.
(8) 3-Phospho-D-glycerate <=> 2-Phospho-D-glycerate. 2-Phospho-D-glycerate <=> 3-Phospho-D-glycerate (R01518, EC 5.4.2.12). Catalysed by 2,3-bisphosphoglycerate-independent phosphoglycerate mutase: HGD76_06850.
(9) 2-Phospho-D-glycerate <=> Phosphoenolpyruvate. 2-Phospho-D-glycerate <=> Phosphoenolpyruvate + H2O (R00658, EC 4.2.1.11). Catalysed by enolase 1/2/3: eno (HGD76_16220).
(10) Phosphoenolpyruvate => Pyruvate. ATP + Pyruvate <=> ADP + Phosphoenolpyruvate (R00200, EC 2.7.1.40). Catalysed by pyruvate kinase: pyk (HGD76_05265), HGD76_13355, pyk (HGD76_22725).

Reaction sequence 4:
(1) Glycine + Lipoylprotein <=> [Protein]-S8-aminomethyldihydrolipoyllysine + CO2 (R03425, EC 1.4.4.2). Catalysed by glycine cleavage system P protein (glycine dehydrogenase): gcvP (HGD76_16095).
(2) [Protein]-S8-aminomethyldihydrolipoyllysine + Tetrahydrofolate <=> Dihydrolipoylprotein + 5,10-Methylenetetrahydrofolate + Ammonia (R04125, EC 2.1.2.10). Catalysed by glycine cleavage system T protein (aminomethyltransferase): gcvT (HGD76_13665).
(3) Dihydrolipoylprotein => Lipoylprotein. Dihydrolipoylprotein + NAD+ <=> Lipoylprotein + NADH + H+ (R03815, EC 1.8.1.4). Catalysed by dihydrolipoyl dehydrogenase: lpdA (HGD76_08140).
(4) From the substrate of step 2: Glycine + Tetrahydrofolate => Ammonia + 5,10-Methylenetetrahydrofolate. Glycine + Tetrahydrofolate + NAD+ <=> 5,10-Methylenetetrahydrofolate + Ammonia + CO2 + NADH + H+ (R01221, EC 1.4.1.27). Catalysed by glycine cleavage system P protein (glycine dehydrogenase): gcvP; dihydrolipoyl dehydrogenase: lpdA; glycine cleavage system T protein (aminomethyltransferase): gcvT; glycine cleavage system H protein: gcvH (HGD76_13660).

Reaction sequence 5:
(1) Oxaloacetate + Acetyl-CoA <=> Citrate. Citrate + CoA <=> Acetyl-CoA + H2O + Oxaloacetate (R00351, EC 2.3.3.5). Catalysed by 2-methylcitrate synthase: HGD76_13750.
(2) Citrate => Isocitrate. Citrate <=> cis-Aconitate + H2O (R01325, EC 4.2.1.3). Catalysed by aconitate hydratase 2 / 2-methylisocitrate dehydratase: acnB (HGD76_14605). Then: Isocitrate <=> cis-Aconitate + H2O (R01900, EC 4.2.1.3). Catalysed by aconitate hydratase 2 / 2-methylisocitrate dehydratase: acnB. Alternatively: Citrate <=> Isocitrate (R01324, EC 4.2.1.3). Catalysed by aconitate hydratase 2 / 2-methylisocitrate dehydratase: acnB.
(3) Isocitrate => 2-Oxoglutarate. Isocitrate + NADP+ <=> Oxalosuccinate + NADPH + H+ (R01899, EC 1.1.1.42). Catalysed by isocitrate dehydrogenase: HGD76_04760. Then: Oxalosuccinate <=> 2-Oxoglutarate + CO2 (R00268, EC 1.1.1.42). Catalysed by isocitrate dehydrogenase: HGD76_04760. Alternatively: Isocitrate + NADP+ <=> 2-Oxoglutarate + CO2 + NADPH + H+ (R00267, EC 1.1.1.42). Catalysed by isocitrate dehydrogenase: HGD76_04760.

Reaction sequence 6:
(1) Pyruvate + Thiamin diphosphate => 2-(alpha-Hydroxyethyl)thiamine diphosphate. Pyruvate + Thiamin diphosphate <=> 2-(alpha-Hydroxyethyl)thiamine diphosphate + CO2 (R00014, EC 1.2.4.1). Catalysed by pyruvate dehydrogenase E1 component subunit alpha: pdhA (HGD76_16795); pyruvate dehydrogenase E1 component subunit beta: HGD76_18795.
(2) 2-(alpha-Hydroxyethyl)thiamine diphosphate + Enzyme N6-(lipoyl)lysine <=> [Dihydrolipoyllysine-residue acetyltransferase] S-acetyldihydrolipoyllysine + Thiamin diphosphate (R03270, EC 1.2.4.1). Catalysed by pyruvate dehydrogenase E1 component subunit alpha: pdhA; pyruvate dehydrogenase E1 component subunit beta: HGD76_18795.
(3) [Dihydrolipoyllysine-residue acetyltransferase] S-acetyldihydrolipoyllysine => Acetyl-CoA + Enzyme N6-(dihydrolipoyl)lysine. Acetyl-CoA + Enzyme N6-(dihydrolipoyl)lysine <=> CoA + [Dihydrolipoyllysine-residue acetyltransferase] S-acetyldihydrolipoyllysine (R02569, EC 2.3.1.12). Catalysed by pyruvate dehydrogenase E2 component (dihydrolipoyllysine-residue acetyltransferase): HGD76_21620.
* Alternative to steps 1-3: Pyruvate => Acetyl-CoA. Pyruvate + CoA + NAD+ <=> Acetyl-CoA + CO2 + NADH + H+ (R00209, EC 1.2.1.104). Catalysed by pyruvate dehydrogenase E1 component subunit alpha: pdhA; pyruvate dehydrogenase E1 component subunit beta: HGD76_18795; dihydrolipoyl dehydrogenase: lpdA; pyruvate dehydrogenase E2 component (dihydrolipoyllysine-residue acetyltransferase): HGD76_21620. Alternatively: 2 Reduced ferredoxin + Acetyl-CoA + CO2 + 2 H+ <=> 2 Oxidized ferredoxin + Pyruvate + CoA (R01196, EC 1.2.7.1). Catalysed by pyruvate-ferredoxin/flavodoxin oxidoreductase: nifJ (HGD76_13395), nifJ (HGD76_17935). Alternatively: Pyruvate + CoA + Oxidized flavodoxin <=> Acetyl-CoA + CO2 + Reduced flavodoxin (R10866, EC 1.2.8.1). Catalysed by pyruvate-ferredoxin/flavodoxin oxidoreductase: nifJ.
(4) Enzyme N6-(dihydrolipoyl)lysine => Enzyme N6-(lipoyl)lysine. Enzyme N6-(dihydrolipoyl)lysine + NAD+ <=> Enzyme N6-(lipoyl)lysine + NADH + H+ (R07618, EC 1.8.1.4). Catalysed by dihydrolipoyl dehydrogenase: lpdA.

Reaction sequence 7:
(1) L-Serine => O-Acetyl-L-serine. L-Serine + Acetyl-CoA <=> O-Acetyl-L-serine + CoA (R00586, EC 2.3.1.30). Catalysed by serine O-acetyltransferase: cysE (HGD76_08890), cysE (HGD76_20285).
(2) O-Acetyl-L-serine + Hydrogen sulfide => L-Cysteine. O-Acetyl-L-serine + Hydrogen sulfide <=> L-Cysteine + Acetate (R00897, EC 2.5.1.47). Catalysed by cysteine synthase: HGD76_01095, cysK (HGD76_07250), cysK (HGD76_10100), HGD76_21885.

Reaction sequence 8 (genes listed for only part of it):
(1) D-Ribulose 1,5-bisphosphate => 2-Phosphoglycolate + 3-Phospho-D-glycerate. D-Ribulose 1,5-bisphosphate + Oxygen <=> 3-Phospho-D-glycerate + 2-Phosphoglycolate (R03140, EC 4.1.1.39). Catalysed by ribulose-bisphosphate carboxylase large chain: HGD76_00310; ribulose-bisphosphate carboxylase small chain: HGD76_00300.
(2) 2-Phosphoglycolate => Glycolate. Reaction R01334. No gene is listed for this step.
(3) Glycolate + Oxygen => Glyoxylate + Hydrogen peroxide. Reaction R00475. No gene is listed for this step.
(4) Hydrogen peroxide => Oxygen. Reaction R00009. No gene is listed for this step.
(5) From the product of step 3: Glyoxylate + L-Glutamate => 2-Oxoglutarate + Glycine. Glycine + 2-Oxoglutarate <=> Glyoxylate + L-Glutamate (R00372, EC 2.6.1.44). Catalysed by alanine-glyoxylate transaminase / serine-glyoxylate transaminase / serine-pyruvate transaminase: HGD76_19005.
* Alternative to step 5: Glyoxylate => Glycine. L-Alanine + Glyoxylate <=> Pyruvate + Glycine (R00369, EC 2.6.1.44). Catalysed by alanine-glyoxylate transaminase / serine-glyoxylate transaminase / serine-pyruvate transaminase: HGD76_19005.
(6) Glycine => L-Serine. 5,10-Methylenetetrahydrofolate + Glycine + H2O <=> Tetrahydrofolate + L-Serine (R00945, EC 2.1.2.1). Catalysed by glycine hydroxymethyltransferase: HGD76_11100.
(7) L-Serine + Glyoxylate <=> Hydroxypyruvate + Glycine (R00588, EC 2.6.1.45). Catalysed by alanine-glyoxylate transaminase / serine-glyoxylate transaminase / serine-pyruvate transaminase: HGD76_19005.
(8) Hydroxypyruvate => D-Glycerate. Reaction R01388 or R01392. No gene is listed for this step.
(9) D-Glycerate => 3-Phospho-D-glycerate. ATP + D-Glycerate <=> ADP + 3-Phospho-D-glycerate (R01514, EC 2.7.1.31). Catalysed by D-glycerate 3-kinase: HGD76_17700.
(10) From the product of step 7: Glycine => Ammonia. Reaction R01221 (gcvP, lpdA, gcvT, gcvH), as in step 4 of reaction sequence 4.

Further reactions:
* Acetyl-CoA => Malonyl-CoA. ATP + Acetyl-CoA + HCO3- <=> ADP + Orthophosphate + Malonyl-CoA (R00742, EC 6.4.1.2). Catalysed by acetyl-CoA carboxylase, biotin carboxylase subunit: accC (HGD76_15610); acetyl-CoA carboxylase carboxyl transferase subunit alpha: HGD76_06320; acetyl-CoA carboxylase carboxyl transferase subunit beta: HGD76_10910; acetyl-CoA carboxylase biotin carboxyl carrier protein: accB (HGD76_15495).
* Succinate <=> Fumarate. Quinone + Succinate <=> Hydroquinone + Fumarate (R02164, EC 1.3.5.1). Catalysed by succinate dehydrogenase flavoprotein subunit: HGD76_11245; succinate dehydrogenase iron-sulfur subunit: HGD76_15640; succinate dehydrogenase cytochrome b subunit: HGD76_05955.
* Pyruvate => Phosphoenolpyruvate. ATP + Pyruvate + H2O <=> AMP + Phosphoenolpyruvate + Orthophosphate (R00199, EC 2.7.9.2). Catalysed by pyruvate, water dikinase: ppsA (HGD76_13345), HGD76_18740, HGD76_23075.
* Phosphoenolpyruvate => Oxaloacetate. Orthophosphate + Oxaloacetate <=> H2O + Phosphoenolpyruvate + CO2 (R00345, EC 4.1.1.31). Catalysed by phosphoenolpyruvate carboxylase: ppc (HGD76_09395).
* Succinate <=> Succinyl-CoA. ATP + Succinate + CoA <=> ADP + Orthophosphate + Succinyl-CoA (R00405, EC 6.2.1.5). Catalysed by succinyl-CoA synthetase alpha subunit: HGD76_05355; succinyl-CoA synthetase beta subunit: HGD76_05365.
* (S)-Malate <=> Pyruvate. (S)-Malate + NAD+ <=> Pyruvate + CO2 + NADH + H+ (R00214, EC 1.1.1.38). Catalysed by malate dehydrogenase (oxaloacetate-decarboxylating): HGD76_18575.
* Acetate <=> Acetyl phosphate. ATP + Acetate <=> ADP + Acetyl phosphate (R00315, EC 2.7.2.1). Catalysed by acetate kinase: HGD76_11785.
* Acetate => Acetyl-CoA. ATP + Acetate + CoA <=> AMP + Diphosphate + Acetyl-CoA (R00235, EC 6.2.1.1). Catalysed by acetyl-CoA synthetase: acs (HGD76_15400).
* 10-Formyltetrahydrofolate => 5,10-Methenyltetrahydrofolate. 5,10-Methenyltetrahydrofolate + H2O <=> 10-Formyltetrahydrofolate + H+ (R01655, EC 3.5.4.9). Catalysed by methylenetetrahydrofolate dehydrogenase (NADP+) / methenyltetrahydrofolate cyclohydrolase: folD (HGD76_06360).
* 5,10-Methenyltetrahydrofolate => 5,10-Methylenetetrahydrofolate. 5,10-Methylenetetrahydrofolate + NADP+ <=> 5,10-Methenyltetrahydrofolate + NADPH (R01220, EC 1.5.1.5). Catalysed by methylenetetrahydrofolate dehydrogenase (NADP+) / methenyltetrahydrofolate cyclohydrolase: folD.
* 5,10-Methylenetetrahydrofolate => 5-Methyltetrahydrofolate. 5-Methyltetrahydrofolate + NAD+ <=> 5,10-Methylenetetrahydrofolate + NADH + H+ (R07168, EC 1.5.1.54). Catalysed by methylenetetrahydrofolate reductase (NADH): HGD76_19335.
* 2-Dehydro-3-deoxy-6-phospho-D-gluconate <=> D-Glyceraldehyde 3-phosphate + Pyruvate (R05605, EC 4.1.2.14). Catalysed by 2-dehydro-3-deoxyphosphogluconate aldolase / (4S)-4-hydroxy-2-oxoglutarate aldolase: HGD76_22500.
* 3-Phospho-D-glycerate => 3-Phosphonooxypyruvate. 3-Phospho-D-glycerate + NAD+ <=> 3-Phosphonooxypyruvate + NADH + H+ (R01513, EC 1.1.1.95). Catalysed by D-3-phosphoglycerate dehydrogenase / 2-oxoglutarate reductase: HGD76_14115.
* D-Ribose 5-phosphate <=> 5-Phospho-alpha-D-ribose 1-diphosphate. ATP + D-Ribose 5-phosphate <=> AMP + 5-Phospho-alpha-D-ribose 1-diphosphate (R01049, EC 2.7.6.1). Catalysed by ribose-phosphate pyrophosphokinase: HGD76_08330.
* 2-Oxoglutarate <=> L-Glutamate. L-Glutamate + NADP+ + H2O <=> 2-Oxoglutarate + Ammonia + NADPH + H+ (R00248, EC 1.4.1.3). Catalysed by glutamate dehydrogenase (NAD(P)+): HGD76_20355.
* (Z)-But-2-ene-1,2,3-tricarboxylate <=> (2S,3R)-3-Hydroxybutane-1,2,3-tricarboxylate. (2S,3R)-3-Hydroxybutane-1,2,3-tricarboxylate <=> (Z)-But-2-ene-1,2,3-tricarboxylate + H2O (R04425, EC 4.2.1.99). Catalysed by aconitate hydratase 2 / 2-methylisocitrate dehydratase: acnB.
* 2-Oxoglutarate => Succinyl-CoA. 2-Oxoglutarate + CoA + NAD+ <=> Succinyl-CoA + CO2 + NADH + H+ (R08549, EC 1.2.1.105). Catalysed by dihydrolipoyl dehydrogenase: lpdA.
* alpha-D-Glucose 6-phosphate <=> beta-D-Fructose 6-phosphate (R02740, EC 5.3.1.9). Catalysed by glucose-6-phosphate isomerase: HGD76_04445.
* L-Serine => Ammonia + Pyruvate. L-Serine <=> Pyruvate + Ammonia (R00220, EC 4.3.1.19). Catalysed by threonine dehydratase: ilvA (HGD76_20300).
* Formaldehyde => Formate. S-(Hydroxymethyl)glutathione + NAD+ <=> S-Formylglutathione + NADH + H+ (R06983, EC 1.1.1.284). Catalysed by S-(hydroxymethyl)glutathione dehydrogenase / alcohol dehydrogenase: HGD76_12720.

The pathway described above: Carbon metabolism - Dolichospermum flos-aquae
KEGG pathway dfs01200
Class: Pathway map

Carbon metabolism is the most basic aspect of life. This map presents an overall view of central carbon metabolism, where the number of carbons is shown for each compound denoted by a circle, excluding a cofactor (CoA, CoM, THF, or THMPT) that is replaced by an asterisk. The map contains carbon utilization pathways of glycolysis (map00010), pentose phosphate pathway (map00030), and citrate cycle (map00020), and six known carbon fixation pathways (map00710 and map00720) as well as some pathways of methane metabolism (map00680). The six carbon fixation pathways are: (1) reductive pentose phosphate cycle (Calvin cycle) in plants and cyanobacteria that perform oxygenic photosynthesis, (2) reductive citrate cycle in photosynthetic green sulfur bacteria and some chemolithoautotrophs, (3) 3-hydroxypropionate bi-cycle in photosynthetic green nonsulfur bacteria, two variants of 4-hydroxybutyrate pathways in Crenarchaeota called (4) hydroxypropionate-hydroxybutyrate cycle and (5) dicarboxylate-hydroxybutyrate cycle, and (6) reductive acetyl-CoA pathway in methanogenic bacteria.

Modules complete in this genome:
* Cysteine biosynthesis, serine => cysteine (M00021)
* Citrate cycle, first carbon oxidation, oxaloacetate => 2-oxoglutarate (M00010)
* Glycolysis, core module involving three-carbon compounds (M00002)
* Pentose phosphate pathway (Pentose phosphate cycle) (M00004)
* PRPP biosynthesis, ribose-5P => PRPP (M00005)
* Pentose phosphate pathway, oxidative phase, glucose-6P => ribulose-5P (M00006)
* Glycolysis (Embden-Meyerhof pathway), glucose => pyruvate (M00001)
* Pentose phosphate pathway, non-oxidative phase, fructose-6P => ribose-5P (M00007)
* Glycine cleavage system (M00621)
* Pyruvate oxidation, pyruvate => acetyl-CoA (M00307)
* Reductive pentose phosphate cycle (Calvin cycle) (M00165)
